AGORA 1.03 Prevotella bivia DSM 20514: Galactose metabolism
Organism: Prevotella bivia DSM 20514
6 reactions and 5 genes.

reaction | equation | compartment | EC | gene rule | PMID
DDPGALA: 2-dehydro-3-deoxy-6-phosphogalactonate aldolase | 2-Dehydro-3-deoxy-D-galactonate 6-phosphate <=> Glyceraldehyde 3-phosphate + pyruvate | cytosol | 4.1.2.21, 4.1.2.55 | g.27853.CDS.886 | -
LACZ: b-galactosidase | H2O + Lactose => D-Galactose + D-glucose | cytosol | 3.2.1.108, 3.2.1.23 | (g.27853.CDS.2169 or g.27853.CDS.1225) or (g.27853.CDS.1225 or g.27853.CDS.2169) | -
GALK: Galactokinase | ATP + D-Galactose => ADP + (2R,3R,4S,5R,6R)-3,4,5-trihydroxy-6-(hydroxymethyl)oxan-2-yl phosphate + H+ | cytosol | - | g.27853.CDS.319 | -
UGLT: UDPglucose-Hexose-1-Phosphate Uridylyltransferase | (2R,3R,4S,5R,6R)-3,4,5-trihydroxy-6-(hydroxymethyl)oxan-2-yl phosphate + UDPglucose <=> D-Glucose 1-phosphate + UDP-D-galactose(2-) | cytosol | 2.7.7.12 | - | -
GALU: UTP-Glucose-1-Phosphate Uridylyltransferase | D-Glucose 1-phosphate + H+ + UTP <=> Diphosphate + UDPglucose | cytosol | - | unknown gene | -
UDPG4E: UDPglucose 4-Epimerase | UDPglucose <=> UDP-D-galactose(2-) | cytosol | 5.1.3.2 | g.27853.CDS.80 | -

Genes: g.27853.CDS.886, g.27853.CDS.319, g.27853.CDS.2169, g.27853.CDS.1225, g.27853.CDS.80